Phenylalanine metabolism in Yersinia pestis biovar Microtus str. 91001
Subsystem of Path2Models BMID000000140341, a genome-scale metabolic model of Yersinia pestis biovar Microtus str. 91001. It holds 13 reactions and 12 genes.
The model assigns no subsystems; reactions are grouped by the KEGG pathway of their KEGG reaction, so a group may be only a fragment of its pathway. Arrows are two-way because the pipeline did not curate directions.

1. L-phenylalanine carboxy-lyase (phenylethylamine-forming), EC 4.1.1.28, 4.1.1.53
   H(+) + L-phenylalanine <=> CO(2) + phenylethylamine  (intracellular)
   Genes: YP_0943

2. L-Phenylalanine:oxygen 2-oxidoreductase (decarboxylating), EC 1.11.1.21, 1.11.1.7
   dioxygen + L-phenylalanine <=> CO(2) + 2-phenylacetamide  (intracellular)
   Genes: YP_0367

3. L-Phenylalanine:2-oxoglutarate aminotransferase, EC 2.6.1.1, 2.6.1.24, 2.6.1.42, 2.6.1.5, 2.6.1.57, 2.6.1.58, 2.6.1.60, 2.6.1.7, 2.6.1.9
   2-oxoglutarate + L-phenylalanine <=> keto-phenylpyruvate + L-glutamate  (intracellular)
   Genes: YP_0477 or YP_1436 or YP_1183

4. D-phenylalanine:acceptor oxidoreductase (deaminating), EC 1.4.99.1
   H2O + D-phenylalanine zwitterion + an oxidized electron acceptor <=> NH4(+) + keto-phenylpyruvate + AH2  (intracellular)
   Genes: YP_1948

5. L-phenylalanine:NAD+ oxidoreductase (deaminating), EC 1.4.1.20, 1.4.1.9
   H2O + NAD(+) + L-phenylalanine <=> H(+) + NADH(2-) + NH4(+) + keto-phenylpyruvate  (intracellular)
   Genes: YP_0477 or YP_1183 or YP_1436

6. trans-cinnamate,NADH:oxygen oxidoreductase (2,3-hydroxylating), EC 1.14.12.19
   H(+) + NADH(2-) + dioxygen + (2E)-3-phenylprop-2-enoate <=> (2E)-3-(cis-5,6-dihydroxycyclohexa-1,3-dien-1-yl)prop-2-enoate + NAD(+)  (intracellular)
   Genes: YP_3514

7. 3-phenylpropanoate,NADH:oxygen oxidoreductase (2,3-hydroxylating), EC 1.14.12.19
   H(+) + NADH(2-) + 3-phenylpropionate + dioxygen <=> 3-(cis-5,6-dihydroxycyclohexa-1,3-dienyl)propanoate + NAD(+)  (intracellular)
   Genes: YP_3514

8. acetaldehyde:NAD+ oxidoreductase (CoA-acetylating), EC 1.2.1.10
   H(+) + NADH(2-) + acetyl-CoA(4-) <=> CoA + acetaldehyde + NAD(+)  (intracellular)
   Genes: YP_1976

9. (S)-3-hydroxyacyl-CoA:NAD+ oxidoreductase, EC 1.1.1.157, 1.1.1.35
   H(+) + NADH(2-) + 3-oxoadipyl-CoA(5-) <=> 3-hydroxyadipyl-CoA + NAD(+)  (intracellular)
   Genes: YP_2417 or YP_3282

10. (3S)-3-hydroxyacyl-CoA hydro-lyase, EC 4.2.1.17
   H2O + 2,3-didehydroadipoyl-CoA <=> 3-hydroxyadipyl-CoA  (intracellular)
   Genes: YP_2417 or YP_3282

11. L-Phenylalanine:oxygen oxidoreductase (deaminating), EC 1.4.3.2
   H2O + dioxygen + L-phenylalanine <=> NH4(+) + keto-phenylpyruvate + hydrogen peroxide  (intracellular)
   Genes: YP_0477 or YP_1183 or YP_1436

12. L-phenylalanine:pyruvate aminotransferase, EC 2.6.1.58
   pyruvate + L-phenylalanine <=> keto-phenylpyruvate + L-alanine zwitterion  (intracellular)
   Genes: YP_0477 or YP_1183 or YP_1436

13. Succinyl-CoA:acetyl-CoA C-acyltransferase, EC 2.3.1.-, 2.3.1.16, 2.3.1.174
   CoA + 3-oxoadipyl-CoA(5-) <=> acetyl-CoA(4-) + succinyl-CoA(5-)  (intracellular)
   Genes: YP_2418 or YP_3281